A KEGG organism pathway
Organism: Calothrix sp. 336/3 (Prokaryotes > Bacteria > Cyanobacteriota > Calothrix)
The steps and any description are KEGG's general ones. This genome's genes are matched to them by orthology.

Genes:
  IJ00_02015: allophycocyanin [K02092]
  IJ00_02765: allophycocyanin [K02092]
  IJ00_02010: allophycocyanin [K02093]
  IJ00_02005: photosystem I reaction center subunit XII [K02094]
  IJ00_11780: allophycocyanin [K02095]
  IJ00_02020: photosystem I reaction center subunit X [K02096]
  IJ00_25520: allophycocyanin [K02097]
  IJ00_09225: phycocyanin [K02284]
  IJ00_13115: phycocyanin [K02284]
  IJ00_13720: phycocyanin [K02284]
  IJ00_13745: phycocyanin [K02284]
  IJ00_09230: phycocyanin [K02285]
  IJ00_13110: phycocyanin [K02285]
  IJ00_13715: phycocyanin [K02285]
  IJ00_13740: phycocyanin [K02285]
  IJ00_13120: photosystem I reaction center subunit XII [K02286]
  IJ00_13125: photosystem I reaction center subunit XII [K02286]
  IJ00_13750: photosystem I reaction center subunit XII [K02286]
  IJ00_13755: photosystem I reaction center subunit XII [K02286]
  IJ00_13760: phycobilisome linker polypeptide [K02287]
  IJ00_13725: phycocyanobilin lyase [K02288; EC 4.4.1.32]
  IJ00_13730: phycocyanobilin lyase [K02289; EC 4.4.1.32]
  IJ00_13105: phycobilisome rod-core linker polypeptide CpcG [K02290]
  IJ00_13765: CpcG [K02290]
  IJ00_13860: CpcG [K02290]
  IJ00_13875: phycobilisome rod-core linker polypeptide CpcG [K02290]
  IJ00_13795: bleomycin hydrolase [K05376]
  IJ00_13790: bleomycin hydrolase [K05377]
  IJ00_12810: photosystem I reaction center subunit XII [K05378]
  IJ00_12805: photosystem I reaction center subunit XII [K05379]
  IJ00_12780: CpeR family transcriptional regulator [K05381]
  IJ00_13855: CpeR family transcriptional regulator [K05381]
  IJ00_12790: chorismate-binding protein [K05382]
  IJ00_12785: chorismate-binding protein [K05383]
  IJ00_13835: glycosyl transferase family 2 [K05384]
  IJ00_13800: phycocyanin operon protein Y [K05385]
  IJ00_13805: phycocyanin operon protein Z [K05386]

Name of this pathway: Photosynthesis - antenna proteins - Calothrix sp. 336/3
KEGG pathway calh00196
Class: Metabolism > Energy metabolism
